Organism: Saccharomyces cerevisiae S288C
Source: YMDB

Proteins
Probable 1-acyl-sn-glycerol-3-phosphate acyltransferase (SLC1, YDL052C, P33333); Glycerol-3-phosphate O-acyltransferase 1 (GPT1, YBL011W, P32784); Glycerol-3-phosphate O-acyltransferase 2 (GPT2, YKR067W, P36148); Lysophospholipid acyltransferase (ALE1, YOR175C, Q08548); CDP-diacylglycerol--glycerol-3-phosphate 3-phosphatidyltransferase (PGS1, YCL004W, P25578); Phosphatidate cytidylyltransferase (CDS1, YBR029C, P38221); Cardiolipin synthase (CRD1, YDL142C, Q07560); Lipase 5 (TGL5, YOR081C, Q12043); Lipase 4 (TGL4, YKR089C, P36165); Phosphatidylglycerophosphatase GEP4, mitochondrial (GEP4, YHR100C, P38812); Taz1p (N1NWI7); Cld1p (N1P9W4); Mitochondrial distribution and morphology protein 35 (MDM35, YKL053C-A, O60200); Mitochondrial distribution and morphology protein 10 (MDM10, YAL010C, P18409); Maintenance of mitochondrial morphology protein 1 (MMM1, YLL006W, P41800); Mitochondrial distribution and morphology protein 34 (MDM34, YGL219C, P53083); Phosphatidate cytidylyltransferase, mitochondrial (TAM41, YGR046W, P53230); Protein UPS1, mitochondrial (UPS1, YLR193C, Q05776); Lysophosphatidic acid:oleoyl-CoA acyltransferase 1 (LOA1, YPR139C, Q06508); Mitochondrial distribution and morphology protein 12 (MDM12, YOL009C, Q92328)

Metabolites
Coenzyme A; Glycerol 3-phosphate; Pyrophosphate; LPA(16:0/0:0); Cytidine triphosphate; Palmityl-CoA; Dihydroxyacetone phosphate; Cytidine monophosphate; NADPH; NADP; hexadec-2-enoyl-CoA; palmitoyl-CoA; hydron; water; phosphate; PA(16:0/16:1(9Z)); CL(15:0/15:1(11Z)/16:1(9Z)/24:0); 1-MLCL(0:0/16:0/16:0/16:0); 2-MLCL(16:0/16:0/16:0/0:0); CDP-DG(15:0/15:1(11Z)); CDP-DG(16:1(9Z)/24:0); PA(15:0/15:1(11Z)); PGP(15:0/15:1(11Z)); PG(15:0/15:1(11Z)); Glycerone phosphate

Reactions of these enzymes among the pathway's metabolites
1. PA(15:0/15:1(11Z)) + Hydrogen Ion + Cytidine triphosphate => Pyrophosphate + CDP-DG(15:0/15:1(11Z)); enzyme: Phosphatidate cytidylyltransferase (CDS1), Phosphatidate cytidylyltransferase, mitochondrial (TAM41)
2. CDP-DG(15:0/15:1(11Z)) + Glycerol 3-phosphate => PGP(15:0/15:1(11Z)) + Hydrogen Ion + Cytidine monophosphate; enzyme: CDP-diacylglycerol--glycerol-3-phosphate 3-phosphatidyltransferase (PGS1)
3. PGP(15:0/15:1(11Z)) + Water => Phosphate + PG(15:0/15:1(11Z)); enzyme: Phosphatidylglycerophosphatase GEP4, mitochondrial (GEP4)
4. PG(15:0/15:1(11Z)) + CDP-DG(16:1(9Z)/24:0) => Cytidine monophosphate + Hydrogen Ion + CL(15:0/15:1(11Z)/16:1(9Z)/24:0); enzyme: Cardiolipin synthase (CRD1)
5. CL(15:0/15:1(11Z)/16:1(9Z)/24:0) => 1-MLCL(0:0/16:0/16:0/16:0); enzyme: Cld1p (N1P9W4)
6. 2-MLCL(16:0/16:0/16:0/0:0) => CL(15:0/15:1(11Z)/16:1(9Z)/24:0); enzyme: Taz1p (N1NWI7)

Pathway: Cardiolipin Biosynthesis CL(15:0/15:1(11Z)/16:1(9Z)/24:0) (PW011557)